Published model iYO844: Pyrimidine metabolism
Organism: an organism that the file does not name
1 reaction and 1 gene.
The model file names no subsystems; reactions are grouped by the subsystem or pathway that their identifiers have in BiGG, VMH, KEGG or MetaCyc, so a group may be only a fragment of its pathway.

reaction | equation | compartment | EC | gene rule | PMID
URIK3: uridine kinase (ITP:Uridine) | itp + uri => h + idp + ump | cytoplasm | 2.7.1.48 | BG12696 | -